blankName (saracardoso/Metabolic_Models): Retinol metabolism
Organism: Homo sapiens
63 reactions and 99 genes.

1. MAR06632, EC 1.1.1.300
   NADP+ + retinol -> H+ + NADPH + retinal  (endoplasmic reticulum)
   Genes: RDH11 or DHRS9 or RDH8 or RDH10 or RDH12 or DHRS3 Closed in the default model.

2. MAR06647, EC 1.2.1.36
   H2O + NAD+ + retinal -> 2 H+ + NADH + retinoate  (endoplasmic reticulum)
   Genes: ALDH1A2 or ALDH1A1 Closed in the default model.

3. MAR06658, EC 1.14.14.1
   H+ + NADPH + O2 + retinoate -> 18-hydroxy-all-trans-retinoate + H2O + NADP+  (endoplasmic reticulum)
   Genes: CYP3A43 or CYP2D6 or CYP3A5 or CYP2C18 or CYP2E1 or CYP2J2 or CYP19A1 or CYP1B1 or CYP2C9 or CYP2C8 or CYP1A1 or CYP1A2 or CYP4B1 or CYP2U1 or CYP3A4 or CYP3A7 or CYP2C19 or CYP2S1 or CYP4F11 or CYP4Z1 or CYP4F12 or CYP4X1 or CYP4F8 or CYP2B6 or CYP2F1 or CYP2A13 or CYP2A7 or CYP2A6
   Evidence: PMID 12091498, 10823918

4. MAR06660
   9-cis-retinoate <-> retinoate  (endoplasmic reticulum)
   Evidence: PMID 9647871

5. MAR06701, EC 1.14.-.-
   H+ + NADPH + O2 + retinoate -> 4-hydroxy-all-trans-retinoate + H2O + NADP+  (endoplasmic reticulum)
   Genes: CYP26A1

6. MAR06703, EC 1.14.-.-
   4-hydroxy-all-trans-retinoate + H+ + NADPH + O2 -> 4-oxo-all-trans-retinoate + 2 H2O + NADP+  (endoplasmic reticulum)
   Genes: CYP26B1

7. MAR08713, EC 2.4.1.17
   retinoate + UDP-glucuronate -> retinoyl-glucuronide + UDP  (endoplasmic reticulum)
   Genes: UGT1A1 or UGT1A8 or UGT1A10

8. MAR06649, EC 1.14.14.1
   H+ + NADPH + O2 + retinal -> 4-OH-retinal + H2O + NADP+  (endoplasmic reticulum)
   Genes: CYP1A2
   Evidence: PMID 9647871

9. MAR06650
   retinal -> 9-cis-retinal  (endoplasmic reticulum)
   Genes: RBP2 or RBP1
   Evidence: PMID 9647871

10. MAR06652, EC 1.2.1.36
   9-cis-retinal + H2O + NAD+ -> 9-cis-retinoate + 2 H+ + NADH  (endoplasmic reticulum)
   Genes: ALDH1A2 or ALDH1A1
   Evidence: PMID 11007799, 11279029, 10559215 Closed in the default model.

11. MAR06665, EC 1.14.-.-
   9-cis-retinoate + NADPH + O2 -> 4-oxo-9-cis-retinoate + H+ + H2O + NADP+  (endoplasmic reticulum)
   Genes: CYP26B1
   Evidence: PMID 12091498, 10823918

12. MAR06669, EC 2.4.1.17
   4-oxo-9-cis-retinoate + UDP-glucuronate -> 4-oxo-9-cis-retinoyl-beta-glucuronide + UDP  (endoplasmic reticulum)
   Genes: UGT2B10 or UGT2A3 or UGT2B28 or UGT3A1 or UGT2B4 or UGT1A6 or UGT3A2 or UGT2B7 or UGT2A1 or UGT2B15 or UGT2B17 or UGT2B11 or UGT1A5 or UGT1A9 or UGT1A1 or UGT1A8 or UGT1A10 or UGT1A3 or UGT1A7 or UGT1A4
   Evidence: PMID 8295481

13. MAR06654, EC 1.14.14.1
   9-cis-retinal + H+ + NADPH + O2 -> 4-OH-9-cis-retinal + H2O + NADP+  (endoplasmic reticulum)
   Genes: CYP1A2
   Evidence: PMID 9647871

14. MAR06656, EC 1.14.14.1
   4-OH-9-cis-retinal + H+ + NADPH + O2 -> 4-oxo-9-cis-retinal + 2 H2O + NADP+  (endoplasmic reticulum)
   Genes: CYP1A2

15. MAR06673
   13-cis-retinal <-> retinal  (endoplasmic reticulum)
   Evidence: PMID 9647871

16. MAR06633, EC 1.1.1.1, 1.1.1.105
   NAD+ + retinol -> H+ + NADH + retinal  (endoplasmic reticulum)
   Genes: HSD17B6 or RDH5 or ADHFE1 or SDR16C5 or ADH6 or ADH1A or ADH7 or ADH1B or ADH5 or ADH4 or ADH1C

17. MAR06636, EC 3.1.1.1, 3.1.1.3
   H2O + retinyl-ester -> H+ + retinol + fatty acid pool  (cytosol)
   Genes: PNPLA4 or LIPE or PNPLA3 or LIPG or AADAC or DAGLA or RBP4 or CES5A or DAGLB or LIPC or CEL or CES3 or CES2 or PNLIP or PNPLA2 or LIPF or PNLIPRP1 or CES1 or PNLIPRP3 or PNLIPRP2 Closed in the default model.

18. MAR06630, EC 1.1.1.300
   NADP+ + retinol -> H+ + NADPH + retinal  (cytosol)
   Genes: RDH11 or DHRS9 or RDH8 or RDH10 or RDH12 or DHRS3 Closed in the default model.

19. MAR06646, EC 1.2.1.36
   H2O + NAD+ + retinal -> 2 H+ + NADH + retinoate  (cytosol)
   Genes: ALDH1A2 or ALDH1A1 Closed in the default model.

20. MAR06657, EC 1.14.14.1
   H+ + NADPH + O2 + retinoate -> 18-hydroxy-all-trans-retinoate + H2O + NADP+  (cytosol)
   Genes: CYP3A43 or CYP2D6 or CYP3A5 or CYP2C18 or CYP2E1 or CYP2J2 or CYP19A1 or CYP1B1 or CYP2C9 or CYP2C8 or CYP1A1 or CYP1A2 or CYP4B1 or CYP2U1 or CYP3A4 or CYP3A7 or CYP2C19 or CYP2S1 or CYP4F11 or CYP4Z1 or CYP4F12 or CYP4X1 or CYP4F8 or CYP2B6 or CYP2F1 or CYP2A13 or CYP2A7 or CYP2A6
   Evidence: PMID 12091498, 10823918

21. MAR06700, EC 1.14.-.-
   H+ + NADPH + O2 + retinoate -> 4-hydroxy-all-trans-retinoate + H2O + NADP+  (cytosol)
   Genes: CYP26A1

22. MAR06702, EC 1.14.-.-
   4-hydroxy-all-trans-retinoate + H+ + NADPH + O2 -> 4-oxo-all-trans-retinoate + 2 H2O + NADP+  (cytosol)
   Genes: CYP26B1

23. MAR08698
   2 H+ + NADPH + retinoate -> H2O + NADP+ + retinal  (cytosol) Closed in the default model.

24. MAR06648, EC 1.14.14.1
   H+ + NADPH + O2 + retinal -> 4-OH-retinal + H2O + NADP+  (cytosol)
   Genes: CYP1A2
   Evidence: PMID 9647871

25. MAR06651
   retinal -> 11-cis-retinal  (cytosol)
   Genes: RBP2 or RBP1 Closed in the default model.

26. MAR06638, EC 1.1.1.105
   11-cis-retinal + H+ + NADH -> 11-cis-retinol + NAD+  (cytosol)
   Genes: HSD17B6 or RDH5 or RDH16 or RLBP1 or DHRS4 or SDR16C5 or DHRS4L2 or RBP3 Closed in the default model.

27. MAR08711
   11-cis-retinol <-> retinol  (cytosol)

28. MAR06631, EC 1.1.1.1, 1.1.1.105
   NAD+ + retinol -> H+ + NADH + retinal  (cytosol)
   Genes: HSD17B6 or RDH5 or ADHFE1 or SDR16C5 or ADH6 or ADH1A or ADH7 or ADH1B or ADH5 or ADH4 or ADH1C Closed in the default model.

29. MAR06690
   APE + H+ + H2O <-> PE-LD pool + retinal  (cytosol)

30. MAR06691
   A2PE-H2 + H2O <-> APE + H+ + retinal  (cytosol)

31. MAR08702
   9-cis-retinal <-> retinal  (cytosol)

32. MAR06634, EC 1.14.-.-
   NADPH + O2 + retinol -> 4-oxoretinol + H+ + H2O + NADP+  (cytosol)
   Genes: CYP26A1

33. MAR06641, EC 1.14.-.-
   H+ + NADPH + O2 + retinol -> 4-hydroxyvitamin A1 + H2O + NADP+  (cytosol)
   Genes: CYP26B1
   Evidence: PMID 9581846

34. MAR06643
   retinol -> 9-cis-retinol  (cytosol)
   Genes: RBP2 or RBP1

35. MAR06645
   retinol -> 13-cis-retinol  (cytosol)
   Genes: RBP2 or RBP1

36. MAR08710, EC 1.1.1.315
   13-cis-retinal + H+ + NADH <-> 13-cis-retinol + NAD+  (cytosol)
   Genes: RDH5

37. MAR08709, EC 1.1.1.105
   11-cis-retinal + H+ + NADPH -> 11-cis-retinol + NADP+  (cytosol)
   Genes: HSD17B6 or RDH5 or RDH16 or RLBP1 or DHRS4 or SDR16C5 or DHRS4L2 or RBP3 Closed in the default model.

38. MAR08700
   H+ + NADPH + O2 + retinoate -> 4-hydroxyretinoic acid + H2O + NADP+  (cytosol)
   Genes: CYP2J2 or CYP2C9 or CYP2C8 Closed in the default model.

39. MAR06637, EC 3.1.1.64
   H2O + retinyl-ester -> 11-cis-retinol + H+ + fatty acid pool  (cytosol)
   Genes: RPE65 Closed in the default model.

40. MAR06642, EC 1.14.-.-
   H+ + NADPH + O2 + retinol -> 4-hydroxyvitamin A1 + H2O + NADP+  (endoplasmic reticulum)
   Genes: CYP26B1
   Evidence: PMID 9581846

41. MAR06644, EC 1.1.1.105
   9-cis-retinal + H+ + NADH -> 9-cis-retinol + NAD+  (cytosol)
   Genes: HSD17B6 or RDH5 or RDH16 or RLBP1 or DHRS4 or SDR16C5 or DHRS4L2 or RBP3 Closed in the default model.

42. MAR06653, EC 1.14.14.1
   9-cis-retinal + H+ + NADPH + O2 -> 4-OH-9-cis-retinal + H2O + NADP+  (cytosol)
   Genes: CYP1A2
   Evidence: PMID 9647871

43. MAR06655, EC 1.14.14.1
   4-OH-9-cis-retinal + H+ + NADPH + O2 -> 4-oxo-9-cis-retinal + 2 H2O + NADP+  (cytosol)
   Genes: CYP1A2

44. MAR06659
   9-cis-retinoate -> retinoate  (cytosol)
   Evidence: PMID 9647871 Closed in the default model.

45. MAR06664, EC 1.14.-.-
   9-cis-retinoate + NADPH + O2 -> 4-oxo-9-cis-retinoate + H+ + H2O + NADP+  (cytosol)
   Genes: CYP26B1
   Evidence: PMID 12091498, 10823918

46. MAR06668, EC 2.4.1.17
   4-oxo-9-cis-retinoate + UDP-glucuronate <-> 4-oxo-9-cis-retinoyl-beta-glucuronide + UDP  (cytosol)
   Genes: UGT2B10 or UGT2A3 or UGT2B28 or UGT3A1 or UGT2B4 or UGT1A6 or UGT3A2 or UGT2B7 or UGT2A1 or UGT2B15 or UGT2B17 or UGT2B11 or UGT1A5 or UGT1A9 or UGT1A1 or UGT1A8 or UGT1A10 or UGT1A3 or UGT1A7 or UGT1A4
   Evidence: PMID 8295481

47. MAR06672
   13-cis-retinal -> retinal  (cytosol)
   Evidence: PMID 9647871 Closed in the default model.

48. MAR06674, EC 1.2.1.36
   13-cis-retinal + H2O + NAD+ -> 2 H+ + NADH + retinoate  (endoplasmic reticulum)
   Genes: ALDH1A2 or ALDH1A1
   Evidence: PMID 10559215 Closed in the default model.

49. MAR06675, EC 1.2.1.36
   13-cis-retinal + H2O + NAD+ <-> 13-cis-retinoate + 2 H+ + NADH  (cytosol)
   Genes: ALDH1A2 or ALDH1A1
   Evidence: PMID 10559215, 11007799

50. MAR06661
   13-cis-retinoate -> retinoate  (cytosol)
   Genes: GSTM1
   Evidence: PMID 9647871 Closed in the default model.

51. MAR06679, EC 2.4.1.17
   13-cis-retinoate + UDP-glucuronate -> 13-cis-retinoyl-glucuronide + UDP  (cytosol)
   Genes: UGT2B10 or UGT2A3 or UGT2B28 or UGT3A1 or UGT2B4 or UGT1A6 or UGT3A2 or UGT2B7 or UGT2A1 or UGT2B15 or UGT2B17 or UGT2B11 or UGT1A5 or UGT1A9 or UGT1A1 or UGT1A8 or UGT1A10 or UGT1A3 or UGT1A7 or UGT1A4
   Evidence: PMID 10702251

52. MAR06687, EC 1.14.-.-
   13-cis-retinoate + H+ + NADPH + O2 -> 5,8-epoxy-13-cis-retinoate + H2O + NADP+  (cytosol)
   Genes: CYP26B1
   Evidence: PMID 11221542

53. MAR06676, EC 1.2.1.36
   13-cis-retinal + H2O + NAD+ -> 13-cis-retinoate + 2 H+ + NADH  (endoplasmic reticulum)
   Genes: ALDH1A2 or ALDH1A1
   Evidence: PMID 10559215, 11007799 Closed in the default model.

54. MAR06662
   13-cis-retinoate -> retinoate  (endoplasmic reticulum)
   Evidence: PMID 9647871 Closed in the default model.

55. MAR06680, EC 2.4.1.17
   13-cis-retinoate + UDP-glucuronate -> 13-cis-retinoyl-beta-D-glucuronide + UDP  (endoplasmic reticulum)
   Genes: UGT2B10 or UGT2A3 or UGT2B28 or UGT3A1 or UGT2B4 or UGT1A6 or UGT3A2 or UGT2B7 or UGT2A1 or UGT2B15 or UGT2B17 or UGT2B11 or UGT1A5 or UGT1A9 or UGT1A1 or UGT1A8 or UGT1A10 or UGT1A3 or UGT1A7 or UGT1A4
   Evidence: PMID 10702251

56. MAR06682, EC 1.14.-.-
   13-cis-retinoate + H+ + NADPH + O2 -> 4-oxo-13-cis-retinoate + H2O + NADP+  (endoplasmic reticulum)
   Genes: CYP26B1
   Evidence: PMID 12091498, 10823918

57. MAR08717, EC 2.4.1.17
   13-cis-retinoate + UDP-glucuronate -> 13-cis-retinoyl-glucuronide + UDP  (endoplasmic reticulum)
   Genes: UGT1A1 or UGT1A8 or UGT1A10 Closed in the default model.

58. MAR06677, EC 1.14.-.-
   13-cis-retinal + H+ + NADPH + O2 -> 4-OH-13-cis-retinal + H2O + NADP+  (cytosol)
   Genes: CYP26A1
   Evidence: PMID 9647871

59. MAR06678, EC 1.14.-.-
   13-cis-retinal + H+ + NADPH + O2 -> 4-OH-13-cis-retinal + H2O + NADP+  (endoplasmic reticulum)
   Genes: CYP26A1
   Evidence: PMID 9647871

60. MAR06692
   A2PE-H2 + FAD <-> A2PE + FADH2  (cytosol)

61. MAR06693
   A2PE + H2O <-> H+ + N-retinylidene-N-retinylethanolamine + phosphatidate-LD-PE pool  (cytosol)

62. MAR08697, EC 3.1.6.14
   beta-carotene + O2 -> 2 retinal  (cytosol)
   Genes: BCO1

63. MAR08699
   13-cis-retinal + H2O + NADP+ -> 13-cis-retinoate + 2 H+ + NADPH  (cytosol) Closed in the default model.